Cardiolipin Biosynthesis CL(20:5(5Z,8Z,11Z,14Z,17Z)/20:5(5Z,8Z,11Z,14Z,17Z)/20:4(5Z,8Z,11Z,14Z)/20:5(5Z,8Z,11Z,14Z,17Z)) (SMP0338100)

Organism: Mus musculus
Category: Metabolite Pathway / Metabolic

Summary
Cardiolipin (CL) is an important component of the inner mitochondrial membrane where it constitutes about 20% of the total lipid composition. It is essential for the optimal function of numerous enzymes that are involved in mitochondrial energy metabolism (Wikipedia). Cardiolipin biosynthesis occurs mainly in the mitochondria, but there also exists an alternative synthesis route for CDP-diacylglycerol that takes place in the endoplasmic reticulum. This second route may supplement this pathway. All membrane-localized enzymes are coloured dark green in the image. First, dihydroxyacetone phosphate (or glycerone phosphate) from glycolysis is used by the cytosolic enzyme glycerol-3-phosphate dehydrogenase [NAD(+)] to synthesize sn-glycerol 3-phosphate. Second, the mitochondrial outer membrane enzyme glycerol-3-phosphate acyltransferase esterifies an acyl-group to the sn-1 position of sn-glycerol 3-phosphate to form 1-acyl-sn-glycerol 3-phosphate (lysophosphatidic acid or LPA). Third, the enzyme 1-acyl-sn-glycerol-3-phosphate acyltransferase converts LPA into phosphatidic acid (PA or 1,2-diacyl-sn-glycerol 3-phosphate) by esterifying an acyl-group to the sn-2 position of the glycerol backbone. PA is then transferred to the inner mitochondrial membrane to continue cardiolipin synthesis. Fourth, magnesium-dependent phosphatidate cytidylyltransferase catalyzes the conversion of PA into CDP-diacylglycerol. Fifth, CDP-diacylglycerol--glycerol-3-phosphate 3-phosphatidyltransferase synthesizes phosphatidylglycerophosphate (PGP). Sixth, phosphatidylglycerophosphatase and protein-tyrosine phosphatase dephosphorylates PGP to form phosphatidylglycerol (PG). Last, cardiolipin synthase catalyzes the synthesis of cardiolipin by transferring a phosphatidyl group from a second CDP-diacylglycerol to PG. It requires a divalent metal cation cofactor.

References
PMID 3027100, PMID 3755721, PMID 3015943, PMID 1721057, PMID 16682971, PMID 16141072